One subsystem of Burkholderia.gladioli_23_model (LanCong07/maize), a genome-scale metabolic model of Burkholderia gladioli: 7 reactions and 2 genes.
The model file names no subsystems; reactions are grouped by the subsystem or pathway that their identifiers have in BiGG, VMH, KEGG or MetaCyc, so a group may be only a fragment of its pathway.

- 2-Methylprop-2-enoyl-CoA + H2O → (S)-3-Hydroxyisobutyryl-CoA in the cytosol. 3-hydroxyacyl-CoA dehydratase (3-hydroxyisobutyryl-CoA) (mitochondria) (EC 4.2.1.17), encoded by bin2_SPAdes_re_assembly_contigs_fa_220.
- Trans-2-Methylbut-2-enoyl-CoA + H2O → (S)-3-Hydroxy-2-methylbutyryl-CoA in the cytosol. 2 Methylprop 2 enoyl CoA  2 Methylbut 2 enoyl CoA (EC 4.2.1.17), encoded by bin2_SPAdes_re_assembly_contigs_fa_220.
- (S)-3-Hydroxy-2-methylbutyryl-CoA + NAD+ ⇌ 2-Methyl-3-acetoacetyl-CoA + H+ + NADH in the cytosol. 3 hydroxyacyl CoA dehydrogenase  2 Methylacetoacetyl CoA (EC 1.1.1.178, 1.1.1.35), no gene assigned.
- 2-Methyl-3-acetoacetyl-CoA + CoA → Acetyl-CoA + Propanoyl-CoA in the cytosol. 2-Methylacetyl-CoA thiolase (EC 2.3.1.16, 2.3.1.9), no gene assigned.
- 3-Methylbut-2-enoyl-CoA + ATP + Bicarbonate → 3-Methylglutaconyl-CoA + ADP + H+ + Phosphate in the cytosol. Methylcrotonoyl-CoA carboxylase (EC 6.4.1.4), encoded by bin2_SPAdes_re_assembly_contigs_fa_168.
- 3-Methylglutaconyl-CoA + H2O ⇌ Hydroxymethylglutaryl CoA in the cytosol. Methylglutaconyl-CoA hydratase (EC 4.2.1.18), no gene assigned.
- 4-Methyl-2-oxopentanoate + CoA + NAD+ ⇌ CO2 + Isovaleryl-CoA + NADH in the cytosol. 2-oxoisovalerate dehydrogenase (acylating; 4-methyl-2-oxopentaoate) (EC 1.2.1.25), no gene assigned.

Subsystem: Valine, leucine and isoleucine degradation